554.0 (lanl/friendlyNets): Nitrogen metabolism
Organism: Pectobacterium carotovorum
7 reactions and 11 genes.
The model file names no subsystems; reactions are grouped by the subsystem or pathway that their identifiers have in BiGG, VMH, KEGG or MetaCyc, so a group may be only a fragment of its pathway.

reaction | equation | compartment | EC | gene rule | PMID
rxn01806_c0: nitrous-oxide:NAD+ oxidoreductase | 2 NO + NADH + H+ ⇌ Nitrous oxide + H2O + NAD | cytosol | 1.7.1.14 | WP_205947034.1 | -
rxn00102_c0: carbonate hydro-lyase (carbon-dioxide-forming) | H+ + H2CO3 ⇌ H2O + CO2 | cytosol | 4.2.1.1 | WP_182100414.1 or can or WP_205947229.1 | -
rxn00109_c0: ammonia:NAD+ oxidoreductase | H2O + NAD + NH3 ⇌ Hydroxylamine + NADH + 2 H+ | cytosol | 1.7.1.10, 1.7.99.1 | WP_015839963.1 | -
rxn03978_c0: ammonia:ferricytochrome-c oxidoreductase | 2 H2O + NH3 + 6 Cytochrome c3+ ⇌ 8 H+ + Nitrite + 6 Cytochrome c2+ | cytosol | 1.7.2.2 | WP_225182606.1 | -
rxn00568_c0: ammonium-hydroxide:NADP+ oxidoreductase | 3 NADH + 5 H+ + Nitrite → 2 H2O + 3 NAD + NH3 | cytosol | 1.6.6.-, 1.7.1.15, 1.7.1.4 | (WP_205947102.1 or WP_205948156.1) and (WP_205947452.1 or WP_205948155.1) and WP_015841969.1 | -
rxn00569_c0: Nitrite reductase (NAD(P)H) | 3 NADPH + 5 H+ + Nitrite → 2 H2O + 3 NADP + NH3 | cytosol | 1.7.1.4 | WP_015841969.1 or WP_205947452.1 or WP_205948155.1 | -
rxn05064_c0: carbamate hydro-lyase | Carbamate + 2 H+ → CO2 + NH3 | cytosol | 3.5.1.110, 4.2.1.104 | - | -